AGORA2 Yersinia pseudotuberculosis B 7195: O-glycan degradation
Organism: Yersinia pseudotuberculosis B 7195
6 reactions and 7 genes.

1. L-fuconate hydro-lyase (FCNHL)
   L-Fuconate → 2-Dehydro-3-deoxy-L-fuconate + H2O  (cytosol)
   Genes: QZ51_RS19600 or EL213_RS12070 [WP_002211917.1]

2. GD1b synthase (GD1BS)
   CMP-N-acetyl-beta-neuraminate(2-) + ganglioside GM1 ⇌ CMP + GD1b + H+  (cytosol)
   Genes: ispA [WP_011191863.1] or QZ51_RS01020

3. GD2 synthase (GD2S)
   N-Acetyl-D-galactosaminyl-1,4-beta-N-acetylneuraminyl-2,3-alpha-D- galactosyl-1,4-beta-D-glucosylceramide + CMP-N-acetyl-beta-neuraminate(2-) ⇌ CMP + GD2 + H+  (cytosol)
   Genes: QZ51_RS01020 or ispA [WP_011191863.1]

4. GQ1 synthase (GQ1S)
   CMP-N-acetyl-beta-neuraminate(2-) + GT1a ⇌ CMP + GQ1 + H+  (cytosol)
   Genes: ispA [WP_011191863.1] or QZ51_RS01020

5. GT1b synthase (GT1BS)
   CMP-N-acetyl-beta-neuraminate(2-) + N-acetylneuraminosyl-D-galactosyl-N-acetyl-D-galactosaminyl-(N-acetylneuraminosyl)-D-galactosyl-D-glucosylceramide dianion ⇌ CMP + GT1b + H+  (cytosol)
   Genes: QZ51_RS01020 or ispA [WP_011191863.1]

6. Sialidase, Cytosol (Neu2) (NEU23)
   GT1b + H2O → N-acetylneuraminate + GD1b  (cytosol)
   Genes: QZ51_RS09355 or WP_032466730.1 or QZ51_RS03030